One subsystem of AGORA2 Streptococcus agalactiae GB00900, a genome-scale metabolic model of Streptococcus agalactiae GB00900, version 2.01: 3 reactions and 2 genes.

- 6,7-dihydrobiopterin + H+ + NADH -> NAD+ + 5,6,7,8-tetrahydrobiopterin in the cytosol. 6, 7-Dihydropteridine Reductase (EC 1.5.1.34), encoded by SAG0352_RS0106125. MetaNetX MNXR97436.
- GTP + H2O -> 7,8-dihydroneopterin 3-triphosphate(4-) + Formate + H+ in the cytosol. GTP Cyclohydrolase I (EC 3.5.4.16), encoded by 1154943.3.1130_1.peg. Rhea 17476; KEGG R00424; MetaNetX MNXR100453.
- 6,7-dihydrobiopterin + H+ + NADPH -> NADP+ + 5,6,7,8-tetrahydrobiopterin in the cytosol. NADPH:6, 7-Dihydropteridine Oxidoreductase Ec:1.5.1.34, encoded by SAG0352_RS0106125. MetaNetX MNXR105334.

Subsystem: Tetrahydrobiopterin metabolism